Primary bile acid biosynthesis in Staphylococcus haemolyticus JCSC1435
Subsystem of 279808.8 (emmamglass/PATHGENN), a genome-scale metabolic model of Staphylococcus haemolyticus JCSC1435. It holds 4 reactions and 1 gene.
The model file names no subsystems; reactions are grouped by the subsystem or pathway that their identifiers have in BiGG, VMH, KEGG or MetaCyc, so a group may be only a fragment of its pathway.
Gene identifiers with a prefix, such as cbb:CLD_2374, appear to be sequence matches in KEGG and can belong to other species.

reaction | equation | compartment | EC | gene rule | PMID
Glycochenodeoxycholate amidohydrolase | Glycochenodeoxycholate + H2O <-> Chenodiol + Glycine | cytosol | 3.5.1.24 | cbb:CLD_2374 | -
Glycocholate amidohydrolase | Glycocholate + H2O <-> Cholate + Glycine | cytosol | 3.5.1.24 | cbb:CLD_2374 | -
Taurocholate amidohydrolase | Taurocholate + H2O <-> Taurine + Cholate | cytosol | 3.5.1.24 | cbb:CLD_2374 | -
chenodeoxycholoyltaurine amidohydrolase | Taurochenodeoxycholate + H2O <-> Taurine + Chenodiol | cytosol | 3.5.1.24, 3.5.1.74 | cbb:CLD_2374 | -